Fatty acid degradation in Shewanella sediminis (strain HAW-EB3)
Subsystem of Path2Models BMID000000140205, a genome-scale metabolic model of Shewanella sediminis (strain HAW-EB3). It holds 34 reactions and 43 genes.
The model assigns no subsystems; reactions are grouped by the KEGG pathway of their KEGG reaction, so a group may be only a fragment of its pathway. Arrows are two-way because the pipeline did not curate directions.

1. Palmitoyl-CoA:oxygen 2-oxidoreductase, EC 1.3.3.6, 1.3.8.7, 1.3.8.8, 1.3.8.9, 1.3.99.-, 1.3.99.13, 1.3.99.3
   H(+) + palmitoyl-CoA + FAD ⇌ H(+) + FADH2 + (E)-hexadec-2-enoyl-CoA  (intracellular)
   Genes: Ssed_1999 or Ssed_3347
   KEGG R01279

2. (S)-3-Hydroxyhexadecanoyl-CoA hydro-lyase, EC 4.2.1.17, 4.2.1.74
   H2O + (E)-hexadec-2-enoyl-CoA ⇌ (S)-3-hydroxypalmitoyl-CoA  (intracellular)
   Genes: Ssed_0023 or Ssed_1629
   KEGG R04738

3. (S)-3-Hydroxyhexadecanoyl-CoA:NAD+ oxidoreductase, EC 1.1.1.211, 1.1.1.35
   H(+) + NADH(2-) + 3-oxopalmitoyl-CoA(4-) ⇌ NAD(+) + (S)-3-hydroxypalmitoyl-CoA  (intracellular)
   Genes: Ssed_0023 or Ssed_1629
   KEGG R04737

4. (S)-3-Hydroxybutanoyl-CoA:NAD+ oxidoreductase, EC 1.1.1.157, 1.1.1.211, 1.1.1.35
   H(+) + NADH(2-) + acetoacetyl-CoA(4-) ⇌ (S)-3-hydroxybutanoyl-CoA(4-) + NAD(+)  (intracellular)
   Genes: Ssed_0023 or Ssed_1629
   KEGG R01975

5. (S)-3-Hydroxybutanoyl-CoA hydro-lyase, EC 4.2.1.-, 4.2.1.116, 4.2.1.17, 4.2.1.55
   H2O + crotonoyl-CoA(4-) ⇌ (S)-3-hydroxybutanoyl-CoA(4-)  (intracellular)
   Genes: Ssed_0023 or Ssed_1629 or MetaCyc_GH7Q_645_MONOMER or MetaCyc_GH7Q_791_MONOMER or MetaCyc_GH7Q_1499_MONOMER or MetaCyc_GH7Q_1519_MONOMER or MetaCyc_GH7Q_1520_MONOMER or MetaCyc_GH7Q_3749_MONOMER
   KEGG R03026

6. (S)-3-Hydroxybutanoyl-CoA 3-epimerase, EC 5.1.2.3
   (R)-3-hydroxybutanoyl-CoA(4-) ⇌ (S)-3-hydroxybutanoyl-CoA(4-)  (intracellular)
   Genes: Ssed_0023 or Ssed_1629
   KEGG R03276

7. (S)-hydroxyhexanoyl-CoA:NAD+ oxidoreductase, EC 1.1.1.211, 1.1.1.35
   H(+) + NADH(2-) + 3-oxohexanoyl-CoA ⇌ (S)-3-hydroxyhexanoyl-CoA + NAD(+)  (intracellular)
   Genes: Ssed_0023 or Ssed_1629
   KEGG R04748

8. (S)-Hydroxyhexanoyl-CoA hydro-lyase, EC 4.2.1.-, 4.2.1.17, 4.2.1.74
   H2O + trans-hex-2-enoyl-CoA ⇌ (S)-3-hydroxyhexanoyl-CoA  (intracellular)
   Genes: Ssed_0023 or Ssed_1629
   KEGG R04749

9. (S)-hydroxyoctanoyl-CoA:NAD+ oxidoreductase, EC 1.1.1.211, 1.1.1.35
   H(+) + NADH(2-) + 3-oxooctanoyl-CoA ⇌ (S)-3-hydroxyoctanoyl-CoA + NAD(+)  (intracellular)
   Genes: Ssed_0023 or Ssed_1629
   KEGG R04745

10. (S)-Hydroxyoctanoyl-CoA hydro-lyase, EC 4.2.1.17, 4.2.1.74
   H2O + trans-oct-2-enoyl-CoA ⇌ (S)-3-hydroxyoctanoyl-CoA  (intracellular)
   Genes: Ssed_0023 or Ssed_1629
   KEGG R04746

11. (S)-hydroxydecanoyl-CoA:NAD+ oxidoreductase, EC 1.1.1.211, 1.1.1.35
   H(+) + NADH(2-) + 3-oxodecanoyl-CoA ⇌ (S)-3-hydroxydecanoyl-CoA + NAD(+)  (intracellular)
   Genes: Ssed_0023 or Ssed_1629
   KEGG R04743

12. (S)-Hydroxydecanoyl-CoA hydro-lyase, EC 4.2.1.17, 4.2.1.74
   H2O + trans-dec-2-enoyl-CoA ⇌ (S)-3-hydroxydecanoyl-CoA  (intracellular)
   Genes: Ssed_0023 or Ssed_1629 or MetaCyc_GH7Q_645_MONOMER or MetaCyc_GH7Q_791_MONOMER or MetaCyc_GH7Q_1499_MONOMER or MetaCyc_GH7Q_1519_MONOMER or MetaCyc_GH7Q_1520_MONOMER or MetaCyc_GH7Q_3749_MONOMER
   KEGG R04744

13. (S)-3-hydroxydodecanoyl-CoA:NAD+ oxidoreductase, EC 1.1.1.211, 1.1.1.35
   H(+) + NADH(2-) + 3-oxolauroyl-CoA ⇌ (S)-3-hydroxylauroyl-CoA + NAD(+)  (intracellular)
   Genes: Ssed_0023 or Ssed_1629
   KEGG R04741

14. (S)-3-Hydroxydodecanoyl-CoA hydro-lyase, EC 4.2.1.17, 4.2.1.74
   H2O + trans-dodec-2-enoyl-CoA(4-) ⇌ (S)-3-hydroxylauroyl-CoA  (intracellular)
   Genes: Ssed_0023 or Ssed_1629
   KEGG R04170

15. primary_alcohol:NAD+ oxidoreductase, EC 1.1.1.1, 1.1.1.71
   H(+) + NADH(2-) + aldehyde ⇌ NAD(+) + a primary alcohol  (intracellular)
   Genes: Ssed_1258 or Ssed_2349 or Ssed_2530 or Ssed_4227 or MetaCyc_GH7Q_274_MONOMER or MetaCyc_GH7Q_1643_MONOMER or MetaCyc_GH7Q_2438_MONOMER or MetaCyc_GH7Q_2676_MONOMER or MetaCyc_GH7Q_2831_MONOMER or MetaCyc_GH7Q_4158_MONOMER or MetaCyc_GH7Q_4366_MONOMER or MetaCyc_GH7Q_2628_MONOMER
   KEGG R00623, R07326

16. (S)-3-Hydroxytetradecanoyl-CoA:NAD+ oxidoreductase, EC 1.1.1.211, 1.1.1.35
   H(+) + NADH(2-) + 3-oxotetradecanoyl-CoA ⇌ (S)-3-hydroxytetradecanoyl-CoA + NAD(+)  (intracellular)
   Genes: Ssed_0023 or Ssed_1629
   KEGG R04739

17. (S)-3-Hydroxytetradecanoyl-CoA hydro-lyase, EC 4.2.1.17, 4.2.1.74
   H2O + trans-tetradec-2-enoyl-CoA ⇌ (S)-3-hydroxytetradecanoyl-CoA  (intracellular)
   Genes: Ssed_0023 or Ssed_1629
   KEGG R04740

18. Aldehyde:NAD+ oxidoreductase, EC 1.2.1.3, 1.2.1.5
   H2O + aldehyde + NAD(+) ⇌ 2 H(+) + NADH(2-) + fatty acid anion  (intracellular)
   Genes: Ssed_0269 or MetaCyc_GH7Q_272_MONOMER or MetaCyc_GH7Q_1070_MONOMER or MetaCyc_GH7Q_1807_MONOMER or MetaCyc_GH7Q_2629_MONOMER
   KEGG R00538, R00631

19. Decanoyl-CoA:(acceptor) 2,3-oxidoreductase, EC 1.3.3.6, 1.3.8.7, 1.3.8.8, 1.3.99.-, 1.3.99.13, 1.3.99.3
   H(+) + FADH2 + trans-dec-2-enoyl-CoA ⇌ H(+) + decanoyl-CoA + FAD  (intracellular)
   Genes: Ssed_1999 or Ssed_3347
   KEGG R04754

20. Decanoyl-CoA:acetyl-CoA C-acyltransferase, EC 2.3.1.155, 2.3.1.16, 2.3.1.9
   CoA + 3-oxolauroyl-CoA ⇌ acetyl-CoA(4-) + decanoyl-CoA  (intracellular)
   Genes: Ssed_0022 or Ssed_1628 or Ssed_3707
   KEGG R04742

21. butanoyl-CoA:acetyl-CoA C-butanoyltransferase, EC 2.3.1.155, 2.3.1.16, 2.3.1.9
   CoA + 3-oxohexanoyl-CoA ⇌ acetyl-CoA(4-) + butanoyl-CoA  (intracellular)
   Genes: Ssed_1473 or Ssed_3533 or Ssed_0022 or Ssed_1628 or Ssed_3707
   KEGG R01177

22. Hexanoyl-CoA:acetyl-CoA C-acyltransferase, EC 2.3.1.155, 2.3.1.16, 2.3.1.9
   CoA + 3-oxooctanoyl-CoA ⇌ acetyl-CoA(4-) + hexanoyl-CoA  (intracellular)
   Genes: Ssed_0022 or Ssed_1628 or Ssed_3707
   KEGG R04747

23. Octanoyl-CoA:acetyl-CoA C-acyltransferase, EC 2.3.1.155, 2.3.1.16, 2.3.1.9
   CoA + 3-oxodecanoyl-CoA ⇌ acetyl-CoA(4-) + octanoyl-CoA(4-)  (intracellular)
   Genes: Ssed_0022 or Ssed_1628 or Ssed_3707
   KEGG R03778

24. Lauroyl-CoA:acetyl-CoA C-acyltransferase, EC 2.3.1.155, 2.3.1.16, 2.3.1.9
   CoA + 3-oxotetradecanoyl-CoA ⇌ acetyl-CoA(4-) + lauroyl-CoA(4-)  (intracellular)
   Genes: Ssed_0022 or Ssed_1628 or Ssed_3707
   KEGG R03858

25. myristoyl-CoA:acetylCoA C-myristoyltransferase, EC 2.3.1.155, 2.3.1.16, 2.3.1.9
   CoA + 3-oxopalmitoyl-CoA(4-) ⇌ acetyl-CoA(4-) + myristoyl-CoA(4-)  (intracellular)
   Genes: Ssed_0022 or Ssed_1628 or Ssed_3707
   KEGG R03991

26. Acetyl-CoA:acetyl-CoA C-acetyltransferase, EC 2.3.1.16, 2.3.1.9
   CoA + acetoacetyl-CoA(4-) ⇌ 2 acetyl-CoA(4-)  (intracellular)
   Genes: Ssed_1473 or Ssed_3533
   KEGG R00238

27. Tetradecanoyl-CoA:(acceptor) 2,3-oxidoreductase, EC 1.3.3.6, 1.3.8.7, 1.3.8.8, 1.3.8.9, 1.3.99.-, 1.3.99.13, 1.3.99.3
   H(+) + myristoyl-CoA(4-) + FAD ⇌ H(+) + FADH2 + trans-tetradec-2-enoyl-CoA  (intracellular)
   Genes: Ssed_1999 or Ssed_3347
   KEGG R03990

28. Lauroyl-CoA:(acceptor) 2,3-oxidoreductase, EC 1.3.3.6, 1.3.8.7, 1.3.8.8, 1.3.99.-, 1.3.99.13, 1.3.99.3
   H(+) + lauroyl-CoA(4-) + FAD ⇌ H(+) + FADH2 + trans-dodec-2-enoyl-CoA(4-)  (intracellular)
   Genes: Ssed_1999 or Ssed_3347
   KEGG R03857

29. Octanoyl-CoA:oxygen 2-oxidoreductase, EC 1.3.3.6, 1.3.8.7, 1.3.8.8, 1.3.99.-, 1.3.99.13, 1.3.99.3
   H(+) + octanoyl-CoA(4-) + FAD ⇌ H(+) + FADH2 + trans-oct-2-enoyl-CoA  (intracellular)
   Genes: Ssed_1999 or Ssed_3347
   KEGG R03777

30. Hexanoyl-CoA:(acceptor) 2,3-oxidoreductase, EC 1.3.3.6, 1.3.8.1, 1.3.8.7, 1.3.8.8, 1.3.99.-, 1.3.99.13, 1.3.99.2, 1.3.99.3
   H(+) + FADH2 + trans-hex-2-enoyl-CoA ⇌ H(+) + hexanoyl-CoA + FAD  (intracellular)
   Genes: Ssed_1999 or Ssed_1475 or Ssed_3347
   KEGG R04751

31. Butanoyl-CoA:oxygen 2-oxidoreductase, EC 1.3.3.6, 1.3.8.1, 1.3.8.7, 1.3.99.-, 1.3.99.2, 1.3.99.3
   H(+) + crotonoyl-CoA(4-) + FADH2 ⇌ H(+) + butanoyl-CoA + FAD  (intracellular)
   Genes: Ssed_1999 or Ssed_1475 or Ssed_3347 or Ssed_3538
   KEGG R01175

32. cis,cis-3,6-Dodecadienoyl-CoA delta3-cis-delta2-trans-isomerase, EC 5.3.3.8
   trans,cis-Lauro-2,6-dienoyl-CoA ⇌ cis,cis-3,6-Dodecadienoyl-CoA  (intracellular)
   Genes: Ssed_0023 or Ssed_1629
   KEGG R04756

33. Glutaryl-CoA:(acceptor) 2,3-oxidoreductase (decarboxylating), EC 1.3.8.6, 1.3.99.7
   H(+) + CO(2) + crotonoyl-CoA(4-) + FADH2 ⇌ 2 H(+) + glutaryl-CoA(5-) + FAD  (intracellular)
   Genes: Ssed_0984
   KEGG R02487

34. Palmitate:CoA ligase (AMP-forming), EC 6.2.1.12, 6.2.1.3
   diphosphate(3-) + AMP + palmitoyl-CoA ⇌ palmitate + CoA + ATP  (intracellular)
   Genes: Ssed_1667 or Ssed_2263 or Ssed_2523 or Ssed_3136 or Ssed_3695 or Ssed_4459 or MetaCyc_GH7Q_1714_MONOMER or MetaCyc_GH7Q_2621_MONOMER
   KEGG R01280